Cardiolipin Biosynthesis CL(15:1(9Z)/18:0/15:1(11Z)/18:0) (SMP0011521, PW012379)

Organism: Saccharomyces cerevisiae
Category: Metabolic

Summary
The biosynthesis of cardiolipin (CL) begins in the endoplasmic reticulum. Glycerone phosphate interacts with an NADPH resulting in the release of NADP and glycerol 3-phosphate. Glycerol 3-phosphate reacts with glycerol-3-phosphate O-acyltransferase resulting in the release of 1-acyl-sn-glycerol 3-phosphate (lysophosphatidic acid or LysoPA). The resulting compound reacts with an acyl-CoA via lysophosphatidate acyltransferase, resulting in the release of a phosphatidic acid (PA or 1,2-diacyl-sn-glycerol 3-phosphate). Phosphatidic acid is transported to the mitochondrial outer membrane. Once in, it gets transported into the mitochondrial inner membrane. The phosphatidic acid reacts with cytidine triphosphate through a phosphatidate cytidyltransferase resulting in the release of a CDP-diacylglycerol (CDP-DG). The resulting compound reacts with a glycerol 3-phosphate through a CDP-diacylglycerol-glycerol-3-phosphate 3-phosphatidyltransferase resulting in the release of cytidine monophosphate and phosphatidylglycerophosphate (PGP). PGP reacts with phosphatidylglycerophosphatase GEP4 resulting in the release of phosphatidylglycerol (PG). PG reacts with a CDP-DG through a cardiolipin synthase resulting in the release of CL and cytidine monophosphate. Cardiolipin remodelling begins with the removal of an acyl chain to form 1-monolysocardiolipin (1-MLCL) via the lipase Cld1p. This is followed by the enzyme Taz1p transferring an acyl chain from a phospholipid (e.g. phosphatidylcholine) to reform cardiolipin.

Proteins
Glycerol-3-phosphate O-acyltransferase 2 (GPT2, P36148); Glycerol-3-phosphate O-acyltransferase 1 (SCT1, P32784); acyl-CoA:lyso-phospholipid acyltransferase (ALE1, Q08548); Probable 1-acyl-sn-glycerol-3-phosphate acyltransferase (SLC1, P33333); Lipase 4 (TGL4, P36165); Lysophosphatidic acid:oleoyl-CoA acyltransferase 1 (LOA1, Q06508); Lipase 5 (TGL5, Q12043); CDP-diacylglycerol--glycerol-3-phosphate 3-phosphatidyltransferase (PGS1, P25578); Phosphatidate cytidylyltransferase, mitochondrial (TAM41, P53230); Phosphatidylglycerophosphatase GEP4, mitochondrial (GEP4, P38812); Protein UPS1, mitochondrial (UPS1, Q05776); Mitochondrial distribution and morphology protein 34 (MDM34, P53083); Phosphatidate cytidylyltransferase (CDS1, P38221); Mitochondrial distribution and morphology protein 35 (MDM35, O60200); Maintenance of mitochondrial morphology protein 1 (MMM1, P41800); Mitochondrial distribution and morphology protein 10 (MDM10, P18409); Mitochondrial distribution and morphology protein 12 (MDM12, Q92328); Cardiolipin synthase (CMP-forming) (CRD1, Q07560); lipase Cldp1 (CENPK1137D_3078, N1P9W4); transacylase Taz1p (CENPK1137D_1833, N1NWI7)

Metabolites
(2E)-Hexadecenoyl-CoA; 1-MLCL(0:0/16:0/16:0/16:0); 1-palmitoylglycerol 3-phosphate; 2-MLCL(16:0/16:0/16:0/0:0); CDP-DG(15:1(11Z)/18:0); CDP-DG(15:1(9Z)/18:0); CL(15:1(9Z)/18:0/15:1(11Z)/18:0); Coenzyme A; Cytidine monophosphate; Cytidine triphosphate; Glycerol 3-phosphate; Glycerone phosphate; Hydrogen Ion; NADP; NADPH; PA(15:1(9Z)/18:0); PG(15:1(9Z)/18:0); PGP(15:1(9Z)/18:0); Palmityl-CoA; Phosphate; Pyrophosphate; Water

Steps
1. Hydrogen Ion + Glycerone phosphate + NADPH => NADP + Glycerol 3-phosphate
2. (2E)-Hexadecenoyl-CoA + Glycerol 3-phosphate => Coenzyme A + 1-palmitoylglycerol 3-phosphate; enzyme: Glycerol-3-phosphate O-acyltransferase (GPT2, SCT1)
3. Palmityl-CoA + 1-palmitoylglycerol 3-phosphate => Coenzyme A + PA(15:1(9Z)/18:0); enzyme: oleoyl-CoA: lysophosphatidate acyltransferase (LOA1, ALE1, TGL4, SLC1, TGL5)
4. Transport: PA(15:1(9Z)/18:0) [Mitochondrial Outer Membrane] => PA(15:1(9Z)/18:0) [Inner Membrane]; transporter: Ups1/Mdm35p heterodimer (UPS1, MDM35)
5. Transport: PA(15:1(9Z)/18:0) [Endoplasmic Reticulum] => PA(15:1(9Z)/18:0) [Mitochondrial Outer Membrane]; transporter: ERMES COMPLEX (MMM1, MDM12, MDM10, MDM34)
6. Cytidine triphosphate + Hydrogen Ion + PA(15:1(9Z)/18:0) => Pyrophosphate + CDP-DG(15:1(9Z)/18:0); enzyme: Phosphatidate cytidylyltransferase (CDS1, TAM41); EC 2.7.7.41
7. CDP-DG(15:1(9Z)/18:0) + Glycerol 3-phosphate => Cytidine monophosphate + Hydrogen Ion + PGP(15:1(9Z)/18:0); enzyme: CDP-diacylglycerol--glycerol-3-phosphate 3-phosphatidyltransferase (PGS1); EC 2.7.8.5
8. Water + PGP(15:1(9Z)/18:0) => Phosphate + PG(15:1(9Z)/18:0); enzyme: Phosphatidylglycerophosphatase GEP4, mitochondrial (GEP4); EC 3.1.3.27
9. CDP-DG(15:1(11Z)/18:0) + PG(15:1(9Z)/18:0) => Cytidine monophosphate + Hydrogen Ion + CL(15:1(9Z)/18:0/15:1(11Z)/18:0); enzyme: Cardiolipin synthase (CMP-forming) (CRD1); EC 2.7.8.41
10. CL(15:1(9Z)/18:0/15:1(11Z)/18:0) => CL(15:1(9Z)/18:0/15:1(11Z)/18:0) (the change is not specified)
11. CL(15:1(9Z)/18:0/15:1(11Z)/18:0) => 1-MLCL(0:0/16:0/16:0/16:0); enzyme: lipase Cldp1 (CENPK1137D_3078)
12. 1-MLCL(0:0/16:0/16:0/16:0) => 2-MLCL(16:0/16:0/16:0/0:0)
13. 2-MLCL(16:0/16:0/16:0/0:0) => 2-MLCL(16:0/16:0/16:0/0:0) (the change is not specified)
14. 2-MLCL(16:0/16:0/16:0/0:0) => CL(15:1(9Z)/18:0/15:1(11Z)/18:0); enzyme: transacylase Taz1p (CENPK1137D_1833)